Tropane, piperidine and pyridine alkaloid biosynthesis in Desulfotalea psychrophila (strain LSv54 / DSM 12343)
Subsystem of Path2Models BMID000000140717, a genome-scale metabolic model of Desulfotalea psychrophila (strain LSv54 / DSM 12343). It holds 4 reactions and 6 genes.
The model assigns no subsystems; reactions are grouped by the KEGG pathway of their KEGG reaction, so a group may be only a fragment of its pathway. Arrows are two-way because the pipeline did not curate directions.

reaction | equation | compartment | EC | gene rule | PMID
MNXR32168_i: L-Phenylalanine:2-oxoglutarate aminotransferase | 2-oxoglutarate + L-phenylalanine ⇌ keto-phenylpyruvate + L-glutamate | intracellular | 2.6.1.1, 2.6.1.24, 2.6.1.42, 2.6.1.5, 2.6.1.57, 2.6.1.58, 2.6.1.60, 2.6.1.7, 2.6.1.9 | DP0617 or DP0642 or DP2938 or MetaCyc_GJW5_624_MONOMER or MetaCyc_GJW5_3021_MONOMER | -
MNXR8072_i: L-phenylalanine:pyruvate aminotransferase | pyruvate + L-phenylalanine ⇌ keto-phenylpyruvate + L-alanine zwitterion | intracellular | 2.6.1.58 | DP0617 or DP0642 or DP2938 | -
MNXR7284_i: L-Lysine:NAD+ 6-oxidoreductase (deaminating) | H2O + L-lysinium(1+) + NAD(+) ⇌ H(+) + NADH(2-) + NH4(+) + allysine zwitterion | intracellular | 1.4.1.18 | DP2333 | -
MNXR317_i: (S)-2-Amino-6-oxohexanoate hydro-lyase (spontaneous) | H(+) + H2O + L-1-piperideine-6-carboxylate ⇌ allysine zwitterion | intracellular | 1.4.1.18 | - | -

Genes: DP0617, DP0642, DP2938, MetaCyc_GJW5_624_MONOMER, MetaCyc_GJW5_3021_MONOMER, DP2333